Purine metabolism in Chlamydia trachomatis serovar D (strain D-LC)
Subsystem of Path2Models BMID000000142123, a genome-scale metabolic model of Chlamydia trachomatis serovar D (strain D-LC). It holds 48 reactions and 38 genes.
The model assigns no subsystems; reactions are grouped by the KEGG pathway of their KEGG reaction, so a group may be only a fragment of its pathway. Arrows are two-way because the pipeline did not curate directions.

1. ATP:pyruvate 2-O-phosphotransferase, EC 2.7.1.40
   pyruvate + ATP <-> H(+) + ADP + phosphoenolpyruvate  (intracellular)
   Genes: CTDLC_0332 or CTDLC_0500 or MetaCyc_GJU4_351_MONOMER

2. GTP:pyruvate 2-O-phosphotransferase, EC 2.7.1.40
   H(+) + pyruvate + GTP <-> H(+) + GDP(2-) + phosphoenolpyruvate  (intracellular)
   Genes: CTDLC_0332 or CTDLC_0500

3. 2'-Deoxyguanosine 5'-diphosphate:oxidized-thioredoxin 2'-oxidoreductase, EC 1.17.4.1
   thioredoxin + GDP(2-) <-> thioredoxin disulfide + H2O + dGDP  (intracellular)
   Genes: CTDLC_0827 or CTDLC_0828 or MetaCyc_GJU4_880_MONOMER or MetaCyc_GJU4_881_MONOMER

4. ATP:dGMP phosphotransferase, EC 2.7.4.12, 2.7.4.8
   dGDP + ADP <-> ATP + dGMP(2-)  (intracellular)
   Genes: CTDLC_0030

5. 2'-Deoxyguanosine 5'-monophosphate phosphohydrolase, EC 3.1.3.2, 3.1.3.31, 3.1.3.5, 3.1.3.6, 3.6.1.11
   H2O + dGMP(2-) <-> 2'-deoxyguanosine + phosphate  (intracellular)
   Genes: CTDLC_0218

6. ATP:deoxyguanosine 5'-phosphotransferase, EC 2.7.1.113, 2.7.1.74
   H(+) + dGMP(2-) + ADP <-> ATP + 2'-deoxyguanosine  (intracellular)
   Genes: CTDLC_0218

7. 2'-Deoxyguanosine 5'-triphosphate diphosphohydrolase, EC 3.5.4.25, 3.6.1.-, 3.6.1.19, 3.6.1.23, 3.6.1.55, 3.6.1.56
   H2O + dGTP(3-) <-> H(+) + diphosphate(3-) + dGMP(2-)  (intracellular)
   Genes: CTDLC_0606

8. ATP:polynucleotide adenylyltransferase, EC 2.7.7.19, 2.7.7.48, 2.7.7.6
   ATP + A 3'-phosphopolynucleotide <-> diphosphate(3-) + A 3'-phosphopolynucleotide  (intracellular)
   Genes: CTDLC_0314 or CTDLC_0315 or CTDLC_0507

9. polyribonucleotide:phosphate adenylyltransferase, EC 2.7.7.8
   A 3'-phosphopolynucleotide + phosphate <-> A 3'-phosphopolynucleotide + ADP  (intracellular)
   Genes: CTDLC_0842

10. polyribonucleotide:phosphate guanylyltransferase, EC 2.7.7.8
   A 3'-phosphopolynucleotide + phosphate <-> GDP(2-) + A 3'-phosphopolynucleotide  (intracellular)
   Genes: CTDLC_0842

11. GTP:RNA guanylyltransferase (DNA-directed), EC 2.7.7.48, 2.7.7.6
   A 3'-phosphopolynucleotide + GTP <-> diphosphate(3-) + A 3'-phosphopolynucleotide  (intracellular)
   Genes: CTDLC_0314 or CTDLC_0315 or CTDLC_0507

12. Deoxyadenosine 5'-triphosphate:DNA deoxynucleotidyltransferase (DNA-directed), EC 2.7.7.7
   diphosphate(3-) + DNA <-> dATP + DNA  (intracellular)
   Genes: CTDLC_0047 or CTDLC_0075 or CTDLC_0187 or CTDLC_0261 or CTDLC_0334 or CTDLC_0493 or CTDLC_0536 or CTDLC_0545

13. ATP:dADP phosphotransferase, EC 2.7.4.6
   ATP + dADP <-> dATP + ADP  (intracellular)
   Genes: CTDLC_0500 or CTDLC_0332 or MetaCyc_GJU4_531_MONOMER

14. dATP:pyruvate 2-O-phosphotransferase, EC 2.7.1.40
   pyruvate + dATP <-> H(+) + dADP + phosphoenolpyruvate  (intracellular)
   Genes: CTDLC_0332 or CTDLC_0500

15. 2'-Deoxyadenosine 5'-diphosphate:oxidized-thioredoxin 2'-oxidoreductase, EC 1.17.4.1
   thioredoxin + ADP <-> thioredoxin disulfide + H2O + dADP  (intracellular)
   Genes: CTDLC_0827 or CTDLC_0828 or MetaCyc_GJU4_880_MONOMER or MetaCyc_GJU4_881_MONOMER

16. ATP:dAMP phosphotransferase, EC 2.7.4.11, 2.7.4.3
   dADP + ADP <-> ATP + dAMP  (intracellular)
   Genes: CTDLC_0128

17. 2'-Deoxyadenosine 5'-monophosphate phosphohydrolase, EC 3.1.3.5
   H2O + dAMP <-> 2'-deoxyadenosine + phosphate  (intracellular)
   Genes: CTDLC_0218

18. ATP:deoxyadenosine 5'-phosphotransferase, EC 2.7.1.74, 2.7.1.76
   H(+) + dAMP + ADP <-> ATP + 2'-deoxyadenosine  (intracellular)
   Genes: CTDLC_0218

19. dGTP:pyruvate 2-O-phosphotransferase, EC 2.7.1.40
   pyruvate + dGTP(3-) <-> H(+) + dGDP + phosphoenolpyruvate  (intracellular)
   Genes: CTDLC_0332 or CTDLC_0500

20. ATP:dGDP phosphotransferase, EC 2.7.4.6
   H(+) + ATP + dGDP <-> dGTP(3-) + ADP  (intracellular)
   Genes: CTDLC_0500 or CTDLC_0332 or MetaCyc_GJU4_531_MONOMER

21. Deoxyguanosine 5'-triphosphate:DNA deoxynucleotidyltransferase (DNA-directed), EC 2.7.7.7
   diphosphate(3-) + DNA <-> dGTP(3-) + DNA  (intracellular)
   Genes: CTDLC_0047 or CTDLC_0075 or CTDLC_0187 or CTDLC_0261 or CTDLC_0334 or CTDLC_0493 or CTDLC_0536 or CTDLC_0545

22. Inosine 5'-triphosphate pyrophosphohydrolase, EC 3.6.1.-, 3.6.1.19, 3.6.1.8
   H2O + ITP(3-) <-> H(+) + diphosphate(3-) + IMP(2-)  (intracellular)
   Genes: CTDLC_0606

23. Inosine 5'-monophosphate phosphohydrolase, EC 3.1.3.1, 3.1.3.31, 3.1.3.5
   inosine + phosphate <-> IMP(2-) + H2O  (intracellular)
   Genes: CTDLC_0218 or MetaCyc_GJU4_229_MONOMER

24. IMP:NAD+ oxidoreductase, EC 1.1.1.205
   H(+) + NADH(2-) + 5'-xanthylate(2-) <-> IMP(2-) + H2O + NAD(+)  (intracellular)

25. IMP:L-aspartate ligase (GDP-forming), EC 6.3.4.4
   H(+) + IMP(2-) + L-aspartate(1-) + GTP <-> 2 H(+) + GDP(2-) + N(6)-(1,2-dicarboxylatoethyl)-AMP(4-) + phosphate  (intracellular)

26. N6-(1,2-dicarboxyethyl)AMP AMP-lyase (fumarate-forming), EC 4.3.2.2
   AMP + fumarate(2-) <-> N(6)-(1,2-dicarboxylatoethyl)-AMP(4-)  (intracellular)

27. ATP:GMP phosphotransferase, EC 2.7.4.8
   H(+) + GMP(3-) + ATP <-> GDP(2-) + ADP  (intracellular)
   Genes: CTDLC_0030 or MetaCyc_GJU4_31_MONOMER

28. ATP:GDP phosphotransferase, EC 2.7.4.6, 2.7.4.8
   H(+) + GTP + ADP <-> ATP + GDP(2-)  (intracellular)
   Genes: CTDLC_0500 or CTDLC_0332 or MetaCyc_GJU4_531_MONOMER

29. GTP diphosphohydrolase (diphosphate-forming), EC 3.5.4.25, 3.6.1.19, 3.6.1.55, 3.6.1.8, 3.6.1.9
   H2O + GTP <-> H(+) + diphosphate(3-) + GMP(3-)  (intracellular)
   Genes: CTDLC_0606

30. Guanosine 5'-monophosphate phosphohydrolase, EC 3.1.3.1, 3.1.3.2, 3.1.3.25, 3.1.3.31, 3.1.3.5, 3.1.3.6, 3.6.1.11
   guanosine + phosphate <-> GMP(3-) + H2O  (intracellular)
   Genes: CTDLC_0218 or MetaCyc_GJU4_229_MONOMER

31. GMP:diphosphate 5-phospho-alpha-D-ribosyltransferase, EC 2.4.2.22, 2.4.2.7, 2.4.2.8
   guanine + 5-phosphoribosyl diphosphate <-> diphosphate(3-) + GMP(3-)  (intracellular)

32. Xanthosine-5'-phosphate:L-glutamine amido-ligase (AMP-forming), EC 6.3.4.1, 6.3.5.2
   H2O + 5'-xanthylate(2-) + ATP + L-glutamine zwitterion <-> 2 H(+) + diphosphate(3-) + GMP(3-) + AMP + L-glutamate  (intracellular)

33. Xanthosine-5'-phosphate:ammonia ligase (AMP-forming), EC 6.3.4.1, 6.3.5.2
   2 H(+) + diphosphate(3-) + GMP(3-) + AMP <-> NH4(+) + 5'-xanthylate(2-) + ATP  (intracellular)

34. Xanthosine 5'-phosphate phosphohydrolase, EC 3.1.3.5
   H2O + 5'-xanthylate(2-) <-> xanthosine + phosphate  (intracellular)
   Genes: CTDLC_0218 or MetaCyc_GJU4_229_MONOMER

35. XTP pyrophosphohydrolase, EC 3.6.1.-, 3.6.1.19
   H(+) + diphosphate(3-) + 5'-xanthylate(2-) <-> XTP(3-) + H2O  (intracellular)
   Genes: CTDLC_0606

36. 2'-Deoxyinosine-5'-triphosphate pyrophosphohydrolase, EC 3.6.1.-, 3.6.1.19
   dITP + H2O <-> H(+) + diphosphate(3-) + dIMP  (intracellular)
   Genes: CTDLC_0606

37. AMP:diphosphate phospho-D-ribosyltransferase, EC 2.4.2.7, 2.4.2.8
   adenine + 5-phosphoribosyl diphosphate <-> diphosphate(3-) + AMP  (intracellular)

38. ATP:ADP phosphatransferase, EC 2.4.2.12, 2.7.4.6, 3.6.4.10
   ATP + ADP <-> ATP + ADP  (intracellular)
   Genes: CTDLC_0500 or CTDLC_0332

39. ATP:AMP phosphotransferase, EC 2.7.4.3
   AMP + ATP <-> 2 ADP  (intracellular)
   Genes: CTDLC_0128 or MetaCyc_GJU4_132_MONOMER

40. ATP:IDP phosphotransferase, EC 2.7.4.6
   H(+) + ATP + IDP <-> ITP(3-) + ADP  (intracellular)
   Genes: CTDLC_0500

41. ATP:dIDP phosphotransferase, EC 2.7.4.6
   dIDP + ATP <-> dITP + ADP  (intracellular)
   Genes: CTDLC_0500

42. ATP phosphohydrolase, EC 3.6.3.6
   H2O + ATP <-> H(+) + ADP + phosphate  (intracellular)
   Genes: CTDLC_0304 or CTDLC_0305 or CTDLC_0306 or CTDLC_0307 or CTDLC_0308 or CTDLC_0310 or MetaCyc_GJU4_935_MONOMER or MetaCyc_GJU4_641_MONOMER

43. ATP:adenylylsulfate 3'-phosphotransferase, EC 2.7.1.25
   H(+) + 3'-phosphoadenosine-5'-phosphosulfate + ADP <-> adenosine 5'-phosphosulfate + ATP  (intracellular)
   Genes: CTDLC_0774

44. ATP:adenosine 5'-phosphotransferase, EC 2.7.1.20, 2.7.1.74
   H(+) + AMP + ADP <-> adenosine + ATP  (intracellular)
   Genes: CTDLC_0218

45. Adenosine 5'-monophosphate phosphohydrolase, EC 3.1.3.1, 3.1.3.2, 3.1.3.31, 3.1.3.5, 3.1.3.6, 3.6.1.11, 3.6.1.5, 3.6.1.9
   adenosine + phosphate <-> AMP + H2O  (intracellular)
   Genes: CTDLC_0218 or MetaCyc_GJU4_229_MONOMER

46. Adenosine:phosphate alpha-D-ribosyltransferase, EC 2.4.2.1, 2.4.2.28
   adenosine + phosphate <-> adenine + alpha-D-ribose 1-phosphate(2-)  (intracellular)

47. AMP phosphoribohydrolase, EC 3.2.2.4
   adenine + D-ribose 5-phosphate <-> AMP + H2O  (intracellular)
   Genes: CTDLC_0751 or MetaCyc_GJU4_799_MONOMER

48. guanosine:phosphate alpha-D-ribosyltransferase, EC 2.4.2.1, 2.4.2.15
   guanine + alpha-D-ribose 1-phosphate(2-) <-> guanosine + phosphate  (intracellular)

Genes: CTDLC_0332, CTDLC_0500, MetaCyc_GJU4_351_MONOMER, CTDLC_0827, CTDLC_0828, MetaCyc_GJU4_880_MONOMER, MetaCyc_GJU4_881_MONOMER, CTDLC_0842, CTDLC_0314, CTDLC_0315, CTDLC_0507, CTDLC_0047, CTDLC_0075, CTDLC_0187, CTDLC_0261, CTDLC_0334, CTDLC_0493, CTDLC_0536, CTDLC_0545, MetaCyc_GJU4_531_MONOMER, CTDLC_0128, MetaCyc_GJU4_132_MONOMER, CTDLC_0218, MetaCyc_GJU4_229_MONOMER, CTDLC_0751, MetaCyc_GJU4_799_MONOMER, CTDLC_0030, MetaCyc_GJU4_31_MONOMER, CTDLC_0606, CTDLC_0304, CTDLC_0305, CTDLC_0306, CTDLC_0307, CTDLC_0308, CTDLC_0310, MetaCyc_GJU4_935_MONOMER, MetaCyc_GJU4_641_MONOMER, CTDLC_0774